One subsystem of KBase model GCF_000011385.1, a genome-scale metabolic model of Gloeobacter violaceus PCC 7421: 17 reactions and 22 genes.
The model file names no subsystems; reactions are grouped by the subsystem or pathway that their identifiers have in BiGG, VMH, KEGG or MetaCyc, so a group may be only a fragment of its pathway.

- ATP + L-Aspartate ⇌ ADP + 4-Phospho-L-aspartate in the cytosol. ATP:L-aspartate 4-phosphotransferase (EC 2.7.2.4), encoded by gll1774.
- NADPH + H+ + 4-Phospho-L-aspartate → NADP + Phosphate + L-Aspartate4-semialdehyde in the cytosol. L-Aspartate-4-semialdehyde:NADP+ oxidoreductase (phosphorylating) (EC 1.2.1.11), encoded by glr1017.
- NAD + L-Homoserine ⇌ NADH + H+ + L-Aspartate4-semialdehyde in the cytosol. L-Homoserine:NAD+ oxidoreductase (EC 1.1.1.3), encoded by gll2204 and gvip559 and gll2203.
- NADP + L-Homoserine ⇌ NADPH + H+ + L-Aspartate4-semialdehyde in the cytosol. L-Homoserine:NADP+ oxidoreductase (EC 1.1.1.3), encoded by gll2203 and gvip559 and gll2204.
- ATP + L-Homoserine ⇌ ADP + H+ + O-Phospho-L-homoserine in the cytosol. ATP:L-homoserine O-phosphotransferase (EC 2.7.1.39), encoded by gvip149.
- H2O + O-Phospho-L-homoserine → Phosphate + L-Threonine in the cytosol. O-phospho-L-homoserine phosphate-lyase (adding water;L-threonine-forming) (EC 4.2.3.1, 4.2.99.2), encoded by gvip275 and gvip204 and gvip326.
- L-Threonine ⇌ Glycine + Acetaldehyde in the cytosol. L-threonine acetaldehyde-lyase (glycine-forming) (EC 4.1.2.5), encoded by glr2478.
- H2O + Glycine + 5-10-Methylenetetrahydrofolate ⇌ L-Serine + Tetrahydrofolate in the cytosol. 5,10-Methylenetetrahydrofolate:glycine hydroxymethyltransferase (EC 2.1.2.1), encoded by gvip567.
- L-Serine → NH3 + Pyruvate in the cytosol. L-serine ammonia-lyase (EC 4.2.1.13, 4.3.1.17, 4.3.1.19), encoded by glr2358.
- L-Serine + Indoleglycerol phosphate → H2O + L-Tryptophan + Glyceraldehyde3-phosphate in the cytosol. L-serine hydro-lyase [adding 1-C-(indol-3-yl)glycerol 3-phosphate; L-tryptophan and glyceraldehyde-3-phosphate-forming] (EC 4.2.1.20), encoded by gvip361 and gvip381.
- Tetrahydrofolate + S-Aminomethyldihydrolipoylprotein → NH3 + 5-10-Methylenetetrahydrofolate + Dihydrolipolprotein in the cytosol. S-aminomethyldihydrolipoylprotein:(6S)-tetrahydrofolate aminomethyltransferase (ammonia-forming) (EC 2.1.2.10), encoded by glr3530 and glr3531.
- NAD + Dihydrolipolprotein ⇌ NADH + H+ + Lipoylprotein in the cytosol. dihydrolipoylprotein:NAD+ oxidoreductase (EC 1.8.1.4), encoded by glr3029 or (glr0246 and glr3531) or glr3531.
- Glycine + H+ + Lipoylprotein → CO2 + S-Aminomethyldihydrolipoylprotein in the cytosol. glycine:lipoylprotein oxidoreductase (decarboxylating and acceptor-aminomethylating) (EC 1.4.4.2), encoded by glr0246.
- H2O + O2 + Glycine → NH3 + H2O2 + Glyoxalate in the cytosol. glycine:oxygen oxidoreductase (deaminating) (EC 1.4.3.19, 1.4.3.2, 1.4.3.3), encoded by gll2137.
- L-Threonine → NH3 + 2-Oxobutyrate in the cytosol. L-threonine ammonia-lyase (2-oxobutanoate-forming) (EC 4.3.1.19), no gene assigned.
- H2O + phosphoserine → Phosphate + L-Serine in the cytosol. O-phospho-L-serine phosphohydrolase (EC 3.1.3.3), encoded by gll3211.
- NAD + 3-Phosphoglycerate ⇌ NADH + H+ + 3-Phosphonooxypyruvate in the cytosol. 3-Phospho-D-glycerate:NAD+ 2-oxidoreductase (EC 1.1.1.95), encoded by glr3776 and gvip294.

Subsystem: Glycine, serine and threonine metabolism